AGORA 1.03 Coprobacillus sp. D7: Biotin metabolism
Organism: Coprobacillus sp. D7
4 reactions and 6 genes.

1. biotin-[acetyl-CoA-carboxylase] ligase, irreversible
   Biotinyl-5-AMP + Diphosphate -> ATP + Biotin + proton  (cytosol)
   Genes: 556270.3.peg.734 or 556270.3.peg.903

2. biotin-carboxyl-carrier-protein:carbon-dioxide ligase (ADP-forming)
   Holocarboxylase (biotin covalent bound to Lys residue of apoC) + ATP + Bicarbonate -> ADP + Carboxybiotin-carboxyl-carrier protein + proton + hydrogenphosphate  (cytosol)
   Genes: (556270.3.peg.700 and 556270.3.peg.701 and 556270.3.peg.734) or (556270.3.peg.700 and 556270.3.peg.701 and 556270.3.peg.903)

3. dethiobiotin synthase, EC 6.3.3.3
   ATP + carbon dioxide + 7,8-Diaminononanoate -> ADP + Dethiobiotin + 3 proton + hydrogenphosphate  (cytosol)
   Genes: 556270.3.peg.906

4. Biotin synthase, EC 2.8.1.6
   S-Adenosyl-L-methionine + Dethiobiotin + Sulfur -> Biotin + 5-Deoxyadenosine + proton + L-methionine  (cytosol)
   Genes: 556270.3.peg.905

Genes: 556270.3.peg.734, 556270.3.peg.903, 556270.3.peg.700, 556270.3.peg.701, 556270.3.peg.905, 556270.3.peg.906